One subsystem of 2702.465 (emmamglass/bacterialvaginosis_interactions), a genome-scale metabolic model of Gardnerella vaginalis: 10 reactions and 11 genes.
The model file names no subsystems; reactions are grouped by the subsystem or pathway that their identifiers have in BiGG, VMH, KEGG or MetaCyc, so a group may be only a fragment of its pathway.
Gene identifiers with a prefix, such as blo:BL0493, appear to be sequence matches in KEGG and can belong to other species.

1. Aspartate Kinase, EC 2.7.2.4
   L-Aspartate + ATP <=> ADP + 4-Phospho-L-aspartate  (cytosol)
   Genes: blo:BL0493 or gvg:HMPREF0421_20042

2. Aspartate-Semialdehyde Dehydrogenase, EC 1.2.1.11
   NADPH + H+ + 4-Phospho-L-aspartate <=> L-Aspartate4-semialdehyde + NADP + Phosphate  (cytosol)
   Genes: gva:HMPREF0424_0130 or kci:CKCE_0405

3. Homoserine Dehydrogenase, EC 1.1.1.3
   NAD + L-Homoserine <=> NADH + H+ + L-Aspartate4-semialdehyde  (cytosol)
   Genes: gva:HMPREF0424_1231

4. Homoserine Dehydrogenase, EC 1.1.1.3
   NADP + L-Homoserine <=> NADPH + H+ + L-Aspartate4-semialdehyde  (cytosol)
   Genes: gva:HMPREF0424_1231

5. L-O-Phosphoserine phosphohydrolase, EC 3.1.3.3
   H2O + phosphoserine => L-Serine + Phosphate  (cytosol)
   Genes: bsr:I33_1482

6. 5,10-Methylenetetrahydrofolate:glycine hydroxymethyltransferase, EC 2.1.2.1
   Tetrahydrofolate + L-Serine <=> Glycine + 5-10-Methylenetetrahydrofolate + H2O  (cytosol)
   Genes: emt:CPZ25_004365

7. L-Serine Ammonia-Lyase, EC 4.2.1.13, 4.3.1.17, 4.3.1.19
   L-Serine => NH3 + Pyruvate  (cytosol)
   Genes: gva:HMPREF0424_0569

8. L-Serine Hydro-Lyase [Adding 1-C-(Indol-3-Yl)Glycerol 3-Phosphate; L-Tryptophan And Glyceraldehyde-3-Phosphate-Forming], EC 4.2.1.20
   L-Serine + Indoleglycerol phosphate <=> L-Tryptophan + H2O + Glyceraldehyde3-phosphate  (cytosol)

9. ATP:L-homoserine O-phosphotransferase, EC 2.7.1.39
   L-Homoserine + ATP => O-Phospho-L-homoserine + ADP + H+  (cytosol)
   Genes: gvg:HMPREF0421_20316 or gva:HMPREF0424_1230

10. O-Phospho-L-homoserine phospho-lyase (adding water), EC 4.2.3.1, 4.2.99.2
   H2O + O-Phospho-L-homoserine => L-Threonine + Phosphate  (cytosol)
   Genes: gva:HMPREF0424_1019

Subsystem: Glycine, serine and threonine metabolism